AGORA 1.03 Succinivibrio dextrinosolvens H5: Phenylalanine metabolism
Organism: Succinivibrio dextrinosolvens H5
12 reactions and 13 genes.

1. 3-deoxy-D-arabino-heptulosonate 7-phosphate synthetase, EC 2.5.1.54
   D-Erythrose 4-phosphate + H2O + Phosphoenolpyruvate -> 2-Dehydro-3-deoxy-D-arabino-heptonate 7-phosphate + phosphate  (cytosol)
   Genes: g.244674.CDS.2170 and unknown genes

2. 3-dehydroquinate synthase, EC 4.2.3.4
   2-Dehydro-3-deoxy-D-arabino-heptonate 7-phosphate -> 3-Dehydroquinate + phosphate  (cytosol)
   Genes: g.244674.CDS.818

3. 3-dehydroquinate dehydratase, irreversible, EC 4.2.1.10
   3-Dehydroquinate -> 3-Dehydroshikimate + H2O  (cytosol)
   Genes: g.244674.CDS.98

4. shikimate dehydrogenase, EC 1.1.1.25, 1.1.1.282
   3-Dehydroshikimate + H+ + NADPH <-> NADP+ + Shikimate  (cytosol)
   Genes: g.244674.CDS.1284

5. shikimate kinase, EC 2.7.1.71
   ATP + Shikimate -> ADP + H+ + Shikimate 5-phosphate  (cytosol)
   Genes: g.244674.CDS.170

6. 3-phosphoshikimate 1-carboxyvinyltransferase, EC 2.5.1.19
   Phosphoenolpyruvate + Shikimate 5-phosphate <-> 5-O-(1-Carboxyvinyl)-3-phosphoshikimate + phosphate  (cytosol)
   Genes: g.244674.CDS.191

7. chorismate synthase, EC 4.2.3.5
   5-O-(1-Carboxyvinyl)-3-phosphoshikimate -> chorismate + phosphate  (cytosol)
   Genes: g.244674.CDS.1022

8. chorismate mutase, EC 5.4.99.5
   chorismate -> Prephenate  (cytosol)
   Genes: unknown gene

9. L-arogenate:2-oxoglutarate aminotransferase
   L-Arogenate + Oxaloacetate <-> L-aspartate(1-) + Prephenate  (cytosol)
   Genes: g.244674.CDS.924 or g.244674.CDS.132

10. prephenate dehydratase, EC 4.2.1.51, 4.2.1.91
   H+ + Prephenate -> CO2 + H2O + keto-phenylpyruvate  (cytosol)
   Genes: g.244674.CDS.1690

11. Phenylalanine Transaminase, EC 2.6.1.1, 2.6.1.5, 2.6.1.57
   2-Oxoglutarate + L-phenylalanine <-> L-glutamate(1-) + keto-phenylpyruvate  (cytosol)
   Genes: g.244674.CDS.924 and (g.244674.CDS.518 or g.244674.CDS.924)

12. 4-hydroxy-2-oxopentanoate aldolase, EC 4.1.2, 4.1.2.n4, 4.1.3.39
   4-Hydroxy-2-oxopentanoate -> acetaldehyde + pyruvate  (cytosol)
   Genes: (g.244674.CDS.544 or g.244674.CDS.1488) or (g.244674.CDS.544 or g.244674.CDS.1488)

Genes: g.244674.CDS.1022, g.244674.CDS.2170, g.244674.CDS.818, g.244674.CDS.98, g.244674.CDS.544, g.244674.CDS.1488, g.244674.CDS.924, g.244674.CDS.132, g.244674.CDS.518, g.244674.CDS.1690, g.244674.CDS.191, g.244674.CDS.1284, g.244674.CDS.170